One subsystem of Gut microbiome atlas model msp_0540, a genome-scale metabolic model of [Clostridium] sp. CAG:448 (metagenomic species pangenome msp_0540): 3 reactions.
The model file names no subsystems; reactions are grouped by the subsystem or pathway that their identifiers have in BiGG, VMH, KEGG or MetaCyc, so a group may be only a fragment of its pathway.

1. myo-Inositol 1-phosphate phosphahydrolase, EC 3.1.3.25
   H2O + Inositol 1-phosphate → Phosphate + H+ + L-Inositol  (cytosol)

2. myo-Inositol 4-phosphate phosphahydrolase, EC 3.1.3.25
   H2O + Inositol 4-phosphate → Phosphate + H+ + L-Inositol  (cytosol)

3. 2,4,6/3,5-Pentahydroxycyclohexanone hydro-lyase, EC 4.2.1.44
   2-Inosose → H2O + DKDI  (cytosol)

Subsystem: Inositol phosphate metabolism